2702.446 (emmamglass/bacterialvaginosis_interactions): Fatty acid biosynthesis
Organism: Gardnerella vaginalis
34 reactions and 7 genes.
The model file names no subsystems; reactions are grouped by the subsystem or pathway that their identifiers have in BiGG, VMH, KEGG or MetaCyc, so a group may be only a fragment of its pathway.
Gene identifiers with a prefix, such as gva:HMPREF0424_0860, appear to be sequence matches in KEGG and can belong to other species.

reaction | equation | compartment | EC | gene rule | PMID
rxn37337_c: Acyl-Coenzyme A Ligase | Palmitate + ATP + CoA -> Palmitoyl-CoA + PPi + AMP + H+ | cytosol | 6.2.1.3 | gva:HMPREF0424_0860 or gva:HMPREF0424_0949 or gva:HMPREF0424_0812 | -
rxn05458_c: [Acyl-Carrier-Protein] Acetyltransferase | CoA + H+ + hexadecanoyl-acp <-> Palmitoyl-CoA + ACP | cytosol | - | - | -
rxn31276_c: 3-oxoacyl-[acyl-carrier-protein] synthase | Myristoyl-ACP + Malonyl-acyl-carrierprotein- <-> 3-oxohexadecanoyl-acp + ACP + CO2 | cytosol | 2.3.1.179, 2.3.1.180, 2.3.1.41 | gva:HMPREF0424_1197 | -
rxn31257_c: (3R)-3-Hydroxypalmitoyl-[acyl-carrier-protein]:NADP+ oxidoreductase | R-3-hydroxypalmitoyl-acyl-carrierprotein- + NADP + 2 H+ <-> NADPH + 3-oxohexadecanoyl-acp | cytosol | 1.1.1.100, 2.3.1.85, 2.3.1.86 | gva:HMPREF0424_1197 or dwd:DSCW_59070 | -
rxn37965_c: Acetoacetyl-[Acyl-Carrier Protein] Synthase | Acetyl-ACP + Malonyl-acyl-carrierprotein- <-> Acetoacetyl-ACP + CO2 + ACP | cytosol | 2.3.1.179, 2.3.1.180, 2.3.1.41 | gva:HMPREF0424_1197 | -
rxn31254_c: (3R)-3-Hydroxybutanoyl-[acyl-carrier protein]:NADP+ oxidoreductase | (R)-3-Hydroxybutanoyl-[acyl-carrier protein] + NADP <-> NADPH + Acetoacetyl-ACP | cytosol | 1.1.1.100, 2.3.1.85, 2.3.1.86 | gva:HMPREF0424_1197 or dwd:DSCW_59070 | -
rxn30096_c: 3-Oxoacyl-[Acyl-Carrier-Protein] Synthase Homolog | hexadecanoyl-acp + H+ + Malonyl-acyl-carrierprotein- <-> 3-Oxostearoyl-[acp] + CO2 + ACP | cytosol | 2.3.1.-, 2.3.1.179, 2.3.1.41 | gva:HMPREF0424_1197 | -
rxn38490_c: Beta-Ketoacyl-Acp Synthetase | Dodecanoyl-ACP + Malonyl-acyl-carrierprotein- <-> CO2 + 3-oxotetradecanoyl-acp + ACP | cytosol | 2.3.1.179, 2.3.1.180, 2.3.1.41 | gva:HMPREF0424_1197 | -
rxn38492_c: 3-Oxo-Meristoyl-[Acyl-Carrier Protein] Reductase | HMA + NADP <-> 3-oxotetradecanoyl-acp + NADPH | cytosol | 1.1.1.100, 2.3.1.85, 2.3.1.86 | gva:HMPREF0424_1197 or dwd:DSCW_59070 | -
rxn38487_c: 3-oxo-dodecanoyl-[acyl-carrier protein] synthase | Decanoyl-ACP + Malonyl-acyl-carrierprotein- <-> CO2 + 3-oxododecanoyl-acp + ACP | cytosol | 2.3.1.179, 2.3.1.180, 2.3.1.41 | gva:HMPREF0424_1197 | -
rxn38489_c: 3-Oxo-Dodecanoyl-[Acyl-Carrier Protein] Reductase | D-3-Hydroxydodecanoyl-[acp] + NADP <-> 3-oxododecanoyl-acp + NADPH | cytosol | 1.1.1.100, 2.3.1.85, 2.3.1.86 | gva:HMPREF0424_1197 or dwd:DSCW_59070 | -
rxn30156_c: FabD | Malonyl-CoA + H+ + ACP <-> CoA + Malonyl-acyl-carrierprotein- | cytosol | 2.3.1.39, 2.3.1.85, 2.3.1.86 | gva:HMPREF0424_1197 | -
rxn38486_c: 3-oxo-decanoyl-[acyl-carrier protein] synthase | Octanoyl-ACP + Malonyl-acyl-carrierprotein- <-> 3-oxodecanoyl-acp + CO2 + ACP | cytosol | 2.3.1.179, 2.3.1.180, 2.3.1.41 | gva:HMPREF0424_1197 | -
rxn31255_c: (3R)-3-Hydroxydecanoyl-[acyl-carrier-protein]:NADP+ oxidoreductase | (R)-3-Hydroxydecanoyl-[acyl-carrier protein] + NADP <-> NADPH + H+ + 3-oxodecanoyl-acp | cytosol | 1.1.1.100, 2.3.1.85, 2.3.1.86 | gva:HMPREF0424_1197 or dwd:DSCW_59070 | -
rxn31225_c: 3-oxoacyl-[acyl-carrier-protein] synthase III, beta-ketoacyl-ACP synthase III / 3-ketoacyl-acyl carrier protein synthase III (KAS III) | Acetyl-CoA + ACP <-> CoA + Acetyl-ACP | cytosol | 2.3.1.179, 2.3.1.180, 2.3.1.38 | gva:HMPREF0424_1197 | -
rxn38482_c: 3-oxo-hexanoyl-[acyl-carrier protein] synthase | Butyryl-ACP + Malonyl-acyl-carrierprotein- <-> 3-Oxohexanoyl-[acp] + CO2 + ACP | cytosol | 2.3.1.179, 2.3.1.180, 2.3.1.41 | gva:HMPREF0424_1197 | -
rxn38484_c: 3-Hydroxyhexanoyl-[Acyl-Carrier Protein] Reductase | NADP + D-3-Hydroxyhexanoyl-[acp] <-> NADPH + 3-Oxohexanoyl-[acp] | cytosol | 1.1.1.100, 2.3.1.85, 2.3.1.86 | gva:HMPREF0424_1197 or dwd:DSCW_59070 | -
rxn38485_c: 3-oxo-octanoyl-[acyl-carrier protein] synthase | H+ + Hexanoyl-ACP + Malonyl-acyl-carrierprotein- <-> CO2 + 3-oxooctanoyl-acp + ACP | cytosol | 2.3.1.179, 2.3.1.180, 2.3.1.41 | gva:HMPREF0424_1197 | -
rxn31256_c: (3R)-3-Hydroxyoctanoyl-[acyl-carrier-protein]:NADP+ oxidoreductase | (R)-3-Hydroxyoctanoyl-[acyl-carrier protein] + NADP <-> 3-oxooctanoyl-acp + NADPH + H+ | cytosol | 1.1.1.100, 2.3.1.85, 2.3.1.86 | gva:HMPREF0424_1197 or dwd:DSCW_59070 | -
rxn25749_c: Trans Dodec-2-Enoyl-[Acp] Reductase | Dodecanoyl-ACP + NAD <-> (2E)-Dodecenoyl-[acp] + NADH + 2 H+ | cytosol | 1.3.1.9, 2.3.1.86 | gva:HMPREF0424_1197 or sgy:Sgly_3035 | -
rxn31325_c: Fatty-Acid Synthase | D-3-Hydroxydodecanoyl-[acp] <-> H2O + (2E)-Dodecenoyl-[acp] | cytosol | 2.3.1.85, 2.3.1.86, 4.2.1.58 | gva:HMPREF0424_1197 | -
rxn31272_c: 2enoyl-acp reductase (c10:0) | Decanoyl-ACP + NAD <-> (2E)-Decenoyl-[acp] + NADH + 2 H+ | cytosol | 1.3.1.9, 2.3.1.86 | gva:HMPREF0424_1197 or sgy:Sgly_3035 | -
rxn31324_c: Fatty-Acid Synthase | (R)-3-Hydroxydecanoyl-[acyl-carrier protein] <-> H2O + H+ + (2E)-Decenoyl-[acp] | cytosol | 2.3.1.85, 2.3.1.86, 4.2.1.58 | gva:HMPREF0424_1197 | -
rxn31323_c: Fatty-Acid Synthase | (R)-3-Hydroxyoctanoyl-[acyl-carrier protein] <-> (2E)-Octenoyl-[acp] + H2O | cytosol | 2.3.1.85, 2.3.1.86, 4.2.1.58 | gva:HMPREF0424_1197 | -
rxn25746_c: Trans Oct-2-Enoyl-[Acp] Reductase | Octanoyl-ACP + NAD <-> NADH + H+ + (2E)-Octenoyl-[acp] | cytosol | 1.3.1.9, 2.3.1.86 | gva:HMPREF0424_1197 or sgy:Sgly_3035 | -
rxn31326_c: Fatty-Acid Synthase | HMA <-> (2E)-Tetradecenoyl-[acp] + H2O | cytosol | 2.3.1.85, 2.3.1.86, 4.2.1.59 | gva:HMPREF0424_1197 | -
rxn31275_c: C-acyltransferase(decarboxylating, oxoacyl- and enoyl-reducing) | NAD + Myristoyl-ACP <-> NADH + 2 H+ + (2E)-Tetradecenoyl-[acp] | cytosol | 1.3.1.9, 2.3.1.86 | gva:HMPREF0424_1197 or sgy:Sgly_3035 | -
rxn31277_c: 2enoyl-acp reductase (c16:0) | NAD + hexadecanoyl-acp <-> (2E)-Hexadecenoyl-[acp] + NADH + H+ | cytosol | 1.3.1.9, 2.3.1.86 | gva:HMPREF0424_1197 or sgy:Sgly_3035 | -
rxn31327_c: Fatty-Acid Synthase | 2 H+ + R-3-hydroxypalmitoyl-acyl-carrierprotein- <-> H2O + (2E)-Hexadecenoyl-[acp] | cytosol | 2.3.1.85, 2.3.1.86, 4.2.1.61 | gva:HMPREF0424_1197 | -
rxn25745_c: Trans Hex-2-Enoyl-[Acp]-Reductase | Hexanoyl-ACP + NAD <-> (2E)-Hexenoyl-[acp] + NADH + H+ | cytosol | 1.3.1.9, 2.3.1.86 | gva:HMPREF0424_1197 or sgy:Sgly_3035 | -
rxn31322_c: Fatty-Acid Synthase | D-3-Hydroxyhexanoyl-[acp] <-> H2O + (2E)-Hexenoyl-[acp] | cytosol | 2.3.1.85, 2.3.1.86, 4.2.1.58 | gva:HMPREF0424_1197 | -
rxn31253_c: 2enoyl-acp reductase (c4:0) | Butyryl-ACP + NAD <-> But-2-enoyl-[acyl-carrier protein] + NADH + 2 H+ | cytosol | 1.3.1.9, 2.3.1.86 | gva:HMPREF0424_1197 or sgy:Sgly_3035 | -
rxn31321_c: Crotonoyl-[Acyl-Carrier-Protein] Hydratase | (R)-3-Hydroxybutanoyl-[acyl-carrier protein] <-> H2O + But-2-enoyl-[acyl-carrier protein] | cytosol | 4.2.1.58 | gva:HMPREF0424_1197 | -
rxn38011_c: ACCOACr | ATP + Acetyl-CoA + H2CO3 -> ADP + Phosphate + H+ + Malonyl-CoA | cytosol | 6.4.1.2 | gva:HMPREF0424_1199 | -

Genes: gva:HMPREF0424_0860, gva:HMPREF0424_0949, gva:HMPREF0424_0812, gva:HMPREF0424_1197, dwd:DSCW_59070, sgy:Sgly_3035, gva:HMPREF0424_1199